A KEGG organism pathway
Organism: Staphylococcus casei (Prokaryotes > Bacteria > Bacilli > Staphylococcus)
Genes are placed on KEGG's reference pathway by orthology. The organism may not use every step.

## Reaction sequence 1
1. D-Fructose 6-phosphate => D-Glucosamine 6-phosphate. L-Glutamine + D-Fructose 6-phosphate <=> L-Glutamate + D-Glucosamine 6-phosphate (R00768, EC 2.6.1.16). Catalysed by glutamine---fructose-6-phosphate transaminase (isomerizing): glmS (QMO72_03875).
2. D-Glucosamine 6-phosphate => alpha-D-Glucosamine 1-phosphate. alpha-D-Glucosamine 1-phosphate <=> D-Glucosamine 6-phosphate (R02060, EC 5.4.2.10). Catalysed by phosphoglucosamine mutase: glmM (QMO72_03850).
3. alpha-D-Glucosamine 1-phosphate => N-Acetyl-alpha-D-glucosamine 1-phosphate. Acetyl-CoA + alpha-D-Glucosamine 1-phosphate <=> CoA + N-Acetyl-alpha-D-glucosamine 1-phosphate (R05332, EC 2.3.1.157). Catalysed by bifunctional UDP-N-acetylglucosamine pyrophosphorylase / glucosamine-1-phosphate N-acetyltransferase: glmU (QMO72_12010).
4. N-Acetyl-alpha-D-glucosamine 1-phosphate => UDP-N-acetyl-alpha-D-glucosamine. UTP + N-Acetyl-alpha-D-glucosamine 1-phosphate <=> Diphosphate + UDP-N-acetyl-alpha-D-glucosamine (R00416, EC 2.7.7.23). Catalysed by bifunctional UDP-N-acetylglucosamine pyrophosphorylase / glucosamine-1-phosphate N-acetyltransferase: glmU.
5. UDP-N-acetyl-alpha-D-glucosamine => UDP-N-acetyl-3-(1-carboxyvinyl)-D-glucosamine. Phosphoenolpyruvate + UDP-N-acetyl-alpha-D-glucosamine <=> UDP-N-acetyl-3-(1-carboxyvinyl)-D-glucosamine + Orthophosphate (R00660, EC 2.5.1.7). Catalysed by UDP-N-acetylglucosamine 1-carboxyvinyltransferase: QMO72_04030, murA (QMO72_04150).
6. UDP-N-acetyl-3-(1-carboxyvinyl)-D-glucosamine => UDP-N-acetylmuramate. UDP-N-acetylmuramate + NAD+ <=> UDP-N-acetyl-3-(1-carboxyvinyl)-D-glucosamine + NADH + H+ (R03191, EC 1.3.1.98). Catalysed by UDP-N-acetylmuramate dehydrogenase: murB (QMO72_10615). Alternatively: UDP-N-acetylmuramate + NADP+ <=> UDP-N-acetyl-3-(1-carboxyvinyl)-D-glucosamine + NADPH + H+ (R03192, EC 1.3.1.98). Catalysed by UDP-N-acetylmuramate dehydrogenase: murB.

## Reaction sequence 2
1. alpha-D-Glucose => alpha-D-Glucose 6-phosphate. ATP + alpha-D-Glucose <=> ADP + alpha-D-Glucose 6-phosphate (R01786, EC 2.7.1.2). Catalysed by glucokinase: QMO72_06835.
2. alpha-D-Glucose 6-phosphate => D-Glucose 1-phosphate. D-Glucose 1-phosphate <=> alpha-D-Glucose 6-phosphate (R00959, EC 5.4.2.2). Catalysed by phosphoglucomutase: QMO72_09350.
3. D-Glucose 1-phosphate => UDP-glucose. UTP + D-Glucose 1-phosphate <=> Diphosphate + UDP-glucose (R00289, EC 2.7.7.9). Catalysed by UTP--glucose-1-phosphate uridylyltransferase: galU (QMO72_10820).

## Reaction sequence 3
1. alpha-D-Galactose => alpha-D-Galactose 1-phosphate. ATP + alpha-D-Galactose <=> ADP + alpha-D-Galactose 1-phosphate (R01092, EC 2.7.1.6). Catalysed by galactokinase: QMO72_03325.
2. alpha-D-Galactose 1-phosphate => UDP-alpha-D-galactose. UDP-glucose + alpha-D-Galactose 1-phosphate <=> D-Glucose 1-phosphate + UDP-alpha-D-galactose (R00955, EC 2.7.7.12). Catalysed by UDPglucose--hexose-1-phosphate uridylyltransferase: galT (QMO72_03335).

## Further reactions
D-Fructose 6-phosphate <=> D-Mannose 6-phosphate. D-Mannose 6-phosphate <=> D-Fructose 6-phosphate (R00772, EC 5.3.1.8). Catalysed by mannose-6-phosphate isomerase: manA (QMO72_01525), QMO72_03925.
UDP-N-acetyl-alpha-D-glucosamine <=> UDP-N-acetyl-D-mannosamine (R00420, EC 5.1.3.14). Catalysed by UDP-N-acetylglucosamine 2-epimerase (non-hydrolysing): wecB (QMO72_04095).
UDP-glucose <=> UDP-alpha-D-galactose (R00291, EC 5.1.3.2). Catalysed by UDP-glucose 4-epimerase: galE (QMO72_03330), QMO72_13225.
alpha-D-Glucose 6-phosphate <=> D-Fructose 6-phosphate (R13199, EC 5.3.1.9). Catalysed by glucose-6-phosphate isomerase: QMO72_09745.
D-Fructose => D-Fructose 6-phosphate. ATP + D-Fructose <=> ADP + D-Fructose 6-phosphate (R00760, EC 2.7.1.4). Catalysed by fructokinase: QMO72_04440.

This pathway is Biosynthesis of nucleotide sugars - Staphylococcus casei.
KEGG pathway scaq01250
Class: Pathway map

## Modules complete in this genome
UDP-Glc biosynthesis, Glc => UDP-Glc (M00549)
UDP-Gal biosynthesis, Gal => UDP-Gal (M00554)
UDP-GlcNAc biosynthesis, prokaryotes, Fru-6P => UDP-GlcNAc (M00909)
UDP-MurNAc biosynthesis, Fru-6P => UDP-MurNAc (M00995)
